Cardiolipin Biosynthesis CL(16:0/18:2(9Z,12Z)/18:3(9Z,12Z,15Z)/22:0) (SMP0098572, PW099595)

Organism: Drosophila melanogaster
Category: Metabolic

Summary:
Cardiolipin (CL) is an important component of the inner mitochondrial membrane where it constitutes about 20% of the total lipid composition. It is essential for the optimal function of numerous enzymes that are involved in mitochondrial energy metabolism (Wikipedia). Cardiolipin biosynthesis occurs mainly in the mitochondria, but there also exists an alternative synthesis route for CDP-diacylglycerol that takes place in the endoplasmic reticulum. This second route may supplement this pathway. All membrane-localized enzymes are coloured dark green in the image. First, dihydroxyacetone phosphate (or glycerone phosphate) from glycolysis is used by the cytosolic enzyme glycerol-3-phosphate dehydrogenase [NAD(+)] to synthesize sn-glycerol 3-phosphate. Second, the mitochondrial outer membrane enzyme glycerol-3-phosphate acyltransferase esterifies an acyl-group to the sn-1 position of sn-glycerol 3-phosphate to form 1-acyl-sn-glycerol 3-phosphate (lysophosphatidic acid or LPA). Third, the enzyme 1-acyl-sn-glycerol-3-phosphate acyltransferase converts LPA into phosphatidic acid (PA or 1,2-diacyl-sn-glycerol 3-phosphate) by esterifying an acyl-group to the sn-2 position of the glycerol backbone. PA is then transferred to the inner mitochondrial membrane to continue cardiolipin synthesis. Fourth, magnesium-dependent phosphatidate cytidylyltransferase catalyzes the conversion of PA into CDP-diacylglycerol. Fifth, CDP-diacylglycerol--glycerol-3-phosphate 3-phosphatidyltransferase synthesizes phosphatidylglycerophosphate (PGP). Sixth, phosphatidylglycerophosphatase and protein-tyrosine phosphatase dephosphorylates PGP to form phosphatidylglycerol (PG). Last, cardiolipin synthase catalyzes the synthesis of cardiolipin by transferring a phosphatidyl group from a second CDP-diacylglycerol to PG. It requires a divalent metal cation cofactor.

Reactions and transport:
1. NADH + Dihydroxyacetone phosphate + Hydrogen Ion => NAD + Glycerol 3-phosphate; enzyme: Glycerol-3-phosphate dehydrogenase [NAD(+)], cytoplasmic (Gpdh)
2. Palmityl-CoA + Glycerol 3-phosphate => Coenzyme A + LPA(16:0/0:0); enzyme: BcDNA.GH07066 (mino)
3. Linoleoyl-CoA + LPA(16:0/0:0) => Coenzyme A + PA(16:0/18:2(9Z,12Z)); enzyme: 1-acyl-sn-glycerol-3-phosphate acyltransferase (Agpat1)
4. Transport: PA(16:0/18:2(9Z,12Z)) [Mitochondrial Outer Membrane] => PA(16:0/18:2(9Z,12Z)) [Mitochondrial Inner Membrane]
5. Cytidine triphosphate + PA(16:0/18:2(9Z,12Z)) => CDP-DG(16:0/18:2(9Z,12Z)) + Pyrophosphate; enzyme: Phosphatidate cytidylyltransferase (CdsA-RA); EC 2.7.7.41
6. CDP-DG(16:0/18:2(9Z,12Z)) + Glycerol 3-phosphate => Cytidine monophosphate + PGP(16:0/18:2(9Z,12Z)); enzyme: CDP-diacylglycerol--glycerol-3-phosphate 3-phosphatidyltransferase (PL D); EC 2.7.8.5
7. Water + PGP(16:0/18:2(9Z,12Z)) => PG(16:0/18:2(9Z,12Z)) + Phosphate; enzyme: Phosphatidylglycerophosphatase and protein-tyrosine phosphatase 1 (PTPMT1)
8. CDP-DG(18:3(9Z,12Z,15Z)/22:0) + PG(16:0/18:2(9Z,12Z)) => Cytidine monophosphate + CL(16:0/18:2(9Z,12Z)/18:3(9Z,12Z,15Z)/22:0); enzyme: Probable cardiolipin synthase (CMP-forming) (CLS)

Linked pathways:
Glycolysis via Dihydroxyacetone phosphate

Proteins:
Phosphatidate cytidylyltransferase (CdsA-RA, B6IDT4); BcDNA.GH07066 (mino, Q9Y137); 1-acyl-sn-glycerol-3-phosphate acyltransferase (Agpat1, Q9VYJ4); Glycerol-3-phosphate dehydrogenase [NAD(+)], cytoplasmic (Gpdh, Q9VML0); CDP-diacylglycerol--glycerol-3-phosphate 3-phosphatidyltransferase (PL D, Q9VE36); Phosphatidylglycerophosphatase and protein-tyrosine phosphatase 1 (PTPMT1, Q9VCI6); Probable cardiolipin synthase (CMP-forming) (CLS, Q9VBN4)

Metabolites:
CDP-DG(16:0/18:2(9Z,12Z)); CDP-DG(18:3(9Z,12Z,15Z)/22:0); CL(16:0/18:2(9Z,12Z)/18:3(9Z,12Z,15Z)/22:0); Coenzyme A; Cytidine monophosphate; Cytidine triphosphate; Dihydroxyacetone phosphate; Glycerol 3-phosphate; Hydrogen Ion; LPA(16:0/0:0); Linoleoyl-CoA; NAD; NADH; PA(16:0/18:2(9Z,12Z)); PG(16:0/18:2(9Z,12Z)); PGP(16:0/18:2(9Z,12Z)); Palmityl-CoA; Phosphate; Pyrophosphate; Water